One subsystem of Path2Models BMID000000142086, a genome-scale metabolic model of Micavibrio aeruginosavorus EPB: 8 reactions and 5 genes.
The model assigns no subsystems; reactions are grouped by the KEGG pathway of their KEGG reaction, so a group may be only a fragment of its pathway. Arrows are two-way because the pipeline did not curate directions.

reaction | equation | compartment | EC | gene rule | PMID
5,10-Methylenetetrahydrofolate:glycine hydroxymethyltransferase | (6R)-5,10-methylenetetrahydrofolate + H2O + glycine <-> L-serine + (6S)-5,6,7,8-tetrahydrofolate | intracellular | 2.1.2.1 | A11S_950 or A11S_1344 | -
RXN-5341.c | H2O + linamarin <-> beta-D-glucose + 2-hydroxy-2-methylpropanenitrile | intracellular | 3.2.1.21 | A11S_1922 | -
RXN-9674.c | beta-D-glucose + (2R)-2-hydroxy-2-methylbutanenitrile <-> lotaustralin + H2O | intracellular | 3.2.1.21 | A11S_1922 | -
RXN-9588.c | H2O + dhurrin <-> beta-D-glucose + (S)-4-hydroxymandelonitrile | intracellular | 3.2.1.-, 3.2.1.21 | A11S_1922 | -
amygdalin beta-glucosidase | H2O + (R)-amygdalin <-> (R)-prunasin + D-glucopyranose | intracellular | 3.2.1.117, 3.2.1.21 | A11S_1922 | -
(R)-Prunasin beta-D-glucohydrolase | H2O + (R)-prunasin <-> mandelonitrile + D-glucopyranose | intracellular | 3.2.1.118, 3.2.1.21 | A11S_1922 | -
L-aspartate:ammonia ligase (AMP-forming) | H(+) + diphosphate(3-) + AMP + L-asparagine zwitterion <-> NH4(+) + ATP + L-aspartate(1-) | intracellular | 6.3.1.1, 6.3.5.4 | A11S_971 or A11S_978 | -
L-Asparagine amidohydrolase | NH4(+) + L-aspartate(1-) <-> L-asparagine zwitterion + H2O | intracellular | 3.5.1.1, 3.5.1.38, 3.5.5.4 | A11S_971 or A11S_978 | -

Genes: A11S_950, A11S_1344, A11S_1922, A11S_971, A11S_978

Subsystem: Cyanoamino acid metabolism